iAF692-pyruvate (desmondlun/MOST): Transport
Organism: an organism or community that the file does not name
56 reactions.
The model file names no subsystems; reactions are grouped by the subsystem or pathway that their identifiers have in BiGG, VMH, KEGG or MetaCyc, so a group may be only a fragment of its pathway.

1. cobalt transport in/out via permease no H+ (COBALTt5)
   Co2+ [cytosol] ⇌ Co2+ [extracellular]

2. L-glutamate transport via proton symport reversible (GLUt2r)
   L-Glutamate [extracellular] + H+ [extracellular] ⇌ L-Glutamate [cytosol] + H+ [cytosol]

3. phosphate transport via ABC system (PIabc), EC 3.6.3.27
   ATP [cytosol] + H2O [cytosol] + Phosphate [extracellular] → ADP [cytosol] + H+ [cytosol] + 2 Phosphate [cytosol]

4. manganese transport via ABC system (MNabc), EC 3.6.3.35
   ATP [cytosol] + H2O [cytosol] + Mn2+ [extracellular] → ADP [cytosol] + H+ [cytosol] + Mn2+ [cytosol] + Phosphate [cytosol]

5. riboflavin transport in via proton symport (RIBFLVt2)
   H+ [extracellular] + Riboflavin [extracellular] → H+ [cytosol] + Riboflavin [cytosol]

6. Cob 1 alamin-HBI transport via ABC system (CBL1HBIabc)
   ATP [cytosol] + H2O [cytosol] + Cob I alamin-HBI [extracellular] → ADP [cytosol] + Cob I alamin-HBI [cytosol] + H+ [cytosol] + Phosphate [cytosol]

7. ydroxyphenylacetate transport in via proton symporter (HPACt2r)
   4-Hydroxyphenylacetate [extracellular] + H+ [extracellular] ⇌ 4-Hydroxyphenylacetate [cytosol] + H+ [cytosol]

8. chlorideion transport out via diffusion (Clt)
   Chloride [extracellular] ⇌ Chloride [cytosol]

9. inorganic diphosphatase one proton translocation (PPA_1), EC 3.6.1.1
   H2O [cytosol] + Diphosphate [cytosol] → 2 Phosphate [cytosol] + H+ [extracellular]

10. thiamine transport via ABC system (THMabc)
   ATP [cytosol] + H2O [cytosol] + Thiamin [extracellular] → ADP [cytosol] + H+ [cytosol] + Phosphate [cytosol] + Thiamin [cytosol]

11. zinc transport via ABC system (ZNabc), EC 3.6.3.5
   ATP [cytosol] + H2O [cytosol] + Zinc [extracellular] → ADP [cytosol] + H+ [cytosol] + Phosphate [cytosol] + Zinc [cytosol]

12. L-lysine transport out via proton antiport reversible (LYSt3r)
   L-Lysine [cytosol] + H+ [extracellular] ⇌ H+ [cytosol] + L-Lysine [extracellular]

13. L-leucine reversible transport via proton symport (LEUt2r)
   H+ [extracellular] + L-Leucine [extracellular] ⇌ H+ [cytosol] + L-Leucine [cytosol]

14. H+-exporting ATPase (ATPS1), EC 3.6.3.6
   ATP [cytosol] + H+ [cytosol] + H2O [cytosol] → ADP [cytosol] + Phosphate [cytosol] + 2 H+ [extracellular]

15. molybdate transport via ABC system (MOBDabc), EC 3.6.3.29
   ATP [cytosol] + H2O [cytosol] + Molybdate [extracellular] → ADP [cytosol] + H+ [cytosol] + Molybdate [cytosol] + Phosphate [cytosol]

16. iron III dicitrate transport via ABC system (FEDCabc)
   ATP [cytosol] + H2O [cytosol] + 2 Citrate [extracellular] + Fe3+ [extracellular] → ADP [cytosol] + 2 Citrate [cytosol] + Fe3+ [cytosol] + H+ [cytosol] + Phosphate [cytosol]

17. Dimethyl sulfide Transport (DMSt)
   Dimethyl sulfide [extracellular] ⇌ Dimethyl sulfide [cytosol]

18. sulfate transport exchange via proton symport (SO3t)
   H+ [extracellular] + Sulfite [extracellular] ⇌ H+ [cytosol] + Sulfite [cytosol]

19. D-gluconate transport via proton symport reversible (GLCNt2r)
   D-Gluconate [extracellular] + H+ [extracellular] ⇌ D-Gluconate [cytosol] + H+ [cytosol]

20. thiosulfate transport via ABC system (TSULabc), EC 3.6.3.25
   ATP [cytosol] + H2O [cytosol] + Thiosulfate [extracellular] → ADP [cytosol] + H+ [cytosol] + Phosphate [cytosol] + Thiosulfate [cytosol]

21. indole-3-acetate transport via proton symport (IND3ACt2r)
   H+ [cytosol] + Indole-3-acetate [cytosol] ⇌ H+ [extracellular] + Indole-3-acetate [extracellular]

22. ethanolamine transport in/out via proton symport (ETHAt6)
   Ethanolamine [extracellular] + H+ [extracellular] ⇌ Ethanolamine [cytosol] + H+ [cytosol]

23. sulfate transport in via proton symport (SO4t2)
   H+ [extracellular] + Sulfate [extracellular] → H+ [cytosol] + Sulfate [cytosol]

24. phenylacetate transport in via proton symporter (PACt2r)
   H+ [extracellular] + Phenylacetic acid [extracellular] ⇌ H+ [cytosol] + Phenylacetic acid [cytosol]

25. iron II transport via ABC system (FE2abc)
   ATP [cytosol] + H2O [cytosol] + Fe2+ [extracellular] → ADP [cytosol] + Fe2+ [cytosol] + H+ [cytosol] + Phosphate [cytosol]

26. unknown riboflavin degradation product diffusion (UNK_RBFDEGt)
   unknown riboflavin degradation product [extracellular] ⇌ unknown riboflavin degradation product [cytosol]

27. Cobinamide transport via ABC system (CBIabc), EC 3.6.3.33
   ATP [cytosol] + H2O [cytosol] + Cobinamide [extracellular] → ADP [cytosol] + Cobinamide [cytosol] + H+ [cytosol] + Phosphate [cytosol]

28. Monomethylamine symport (MMAt)
   H+ [extracellular] + monomethylamine [extracellular] ⇌ H+ [cytosol] + monomethylamine [cytosol]

29. R -acetoin transport via proton symport (ACTNt2r)
   R -Acetoin [extracellular] + H+ [extracellular] ⇌ R -Acetoin [cytosol] + H+ [cytosol]

30. 4-Aminobenzoate mitochondrial transport via symport (4ABZt2r)
   4-Aminobenzoate [extracellular] + H+ [extracellular] ⇌ 4-Aminobenzoate [cytosol] + H+ [cytosol]

31. Na+/K+ exchanging ATPase 1 (NaKt_1), EC 3.6.3.9
   ATP [cytosol] + H2O [cytosol] + Sodium [cytosol] + potassium [extracellular] → ADP [cytosol] + H+ [cytosol] + potassium [cytosol] + Phosphate [cytosol] + Sodium [extracellular]

32. Trimethylamine symport (TMAt2)
   H+ [extracellular] + trimethylamine [extracellular] ⇌ H+ [cytosol] + trimethylamine [cytosol]

33. iron III transport via ABC system (FE3abc), EC 3.6.3.30
   ATP [cytosol] + H2O [cytosol] + Fe3+ [extracellular] → ADP [cytosol] + Fe3+ [cytosol] + H+ [cytosol] + Phosphate [cytosol]

34. acetolactate reversible transport via proton symport (ALACt2r)
   S -2-Acetolactate [extracellular] + H+ [extracellular] ⇌ S -2-Acetolactate [cytosol] + H+ [cytosol]

35. Methane Transport (CH4t)
   methane [extracellular] ⇌ methane [cytosol]

36. sulfate transport via ABC system (SULabc), EC 3.6.3.25
   ATP [cytosol] + H2O [cytosol] + Sulfate [extracellular] → ADP [cytosol] + H+ [cytosol] + Phosphate [cytosol] + Sulfate [cytosol]

37. folate transport via proton simport (FOLt)
   Folate [extracellular] + H+ [extracellular] ⇌ Folate [cytosol] + H+ [cytosol]

38. Nitrogen exchange diffusion (N2tr)
   nitrogen [extracellular] ⇌ nitrogen [cytosol]

39. Dimethylamine symport (DMAt)
   dimethylamine [extracellular] + H+ [extracellular] ⇌ dimethylamine [cytosol] + H+ [cytosol]

40. Glycine betaine transport via ABC system (GLYBabc)
   ATP [cytosol] + H2O [cytosol] + Glycine betaine [extracellular] → ADP [cytosol] + Glycine betaine [cytosol] + H+ [cytosol] + Phosphate [cytosol]

41. unknown cobalamin degradation product diffusion (UNK_CBL1DEGt)
   unknown degradation product of cbl1 for adocbl-HBI synthesis [extracellular] ⇌ unknown degradation product of cbl1 for adocbl-HBI synthesis [cytosol]

42. L-proline transport via ABC system (PROabc)
   ATP [cytosol] + H2O [cytosol] + L-Proline [extracellular] → ADP [cytosol] + H+ [cytosol] + Phosphate [cytosol] + L-Proline [cytosol]

43. sulfur diffusion (St)
   Sulfur [extracellular] ⇌ Sulfur [cytosol]

44. Ech Hydrogenase (ECHH_1_0)
   2 ferredoxin reduced 2 4Fe-4S [cytosol] + 3 H+ [cytosol] ⇌ 2 ferredoxin oxidized 2 4Fe-4S [cytosol] + H2 [cytosol] + H+ [extracellular]

45. hydrogen transport (H2td)
   H2 [cytosol] ⇌ H2 [extracellular]

46. Methanethiol Transport (CH4St)
   Methanethiol [extracellular] ⇌ Methanethiol [cytosol]

47. L-isoleucine reversible transport via proton symport (ILEt2r)
   H+ [extracellular] + L-Isoleucine [extracellular] ⇌ H+ [cytosol] + L-Isoleucine [cytosol]

48. L-valine reversible transport via proton symport (VALt2r)
   H+ [extracellular] + L-Valine [extracellular] ⇌ H+ [cytosol] + L-Valine [cytosol]

49. Copper export via ATPase (Cut1), EC 3.6.3, 3.6.3.4
   ATP [cytosol] + Cu2+ [cytosol] + H2O [cytosol] → ADP [cytosol] + H+ [cytosol] + Phosphate [cytosol] + Cu2+ [extracellular]

50. Copper transport via ABC system (Cuabc), EC 3.6.3.4
   ATP [cytosol] + H2O [cytosol] + Cu2+ [extracellular] → ADP [cytosol] + Cu2+ [cytosol] + H+ [cytosol] + Phosphate [cytosol]

51. magnesium transport via ABC system (MG2abc), EC 3.6.3.2
   ATP [cytosol] + H2O [cytosol] + magnesium [extracellular] → ADP [cytosol] + H+ [cytosol] + magnesium [cytosol] + Phosphate [cytosol]

52. magnesium transport in/out via permease no H+ (MGt5)
   magnesium [cytosol] ⇌ magnesium [extracellular]

53. nickel transport via ABC system (NIabc), EC 3.6.3.24
   ATP [cytosol] + H2O [cytosol] + nickel [extracellular] → ADP [cytosol] + H+ [cytosol] + nickel [cytosol] + Phosphate [cytosol]

54. nickel transport in/out via permease no H+ (NIt5)
   nickel [cytosol] ⇌ nickel [extracellular]

55. cadmium transport out via ABC system (CD2abc1), EC 3.6.3.3, 3.6.3.46
   ATP [cytosol] + Cadmium [cytosol] + H2O [cytosol] → ADP [cytosol] + H+ [cytosol] + Phosphate [cytosol] + Cadmium [extracellular]

56. cadmium transport in via ABC system (CD2abc2), EC 3.6.3.46
   ATP [cytosol] + H2O [cytosol] + Cadmium [extracellular] → ADP [cytosol] + Cadmium [cytosol] + H+ [cytosol] + Phosphate [cytosol]